Path2Models BMID000000140350: Biosynthesis of siderophore group nonribosomal peptides
Organism: Clavibacter michiganensis subsp. michiganensis (strain NCPPB 382)
1 reaction and 1 gene.
The model assigns no subsystems; reactions are grouped by the KEGG pathway of their KEGG reaction, so a group may be only a fragment of its pathway. Arrows are two-way because the pipeline did not curate directions.

reaction | equation | compartment | EC | gene rule | PMID
chorismate hydroxymutase | chorismate(2-) ⇌ isochorismate(2-) | intracellular | 5.4.4.2, 5.4.99.6 | CMM_2810 | -